SRR9206137.asm1 (Gibbons-Lab/2021_microbiome_course_data), a genome-scale metabolic model of an organism or community that the file does not name: subsystems with one or two reactions
The model file names no subsystems; reactions are grouped by the subsystem or pathway that their identifiers have in BiGG, VMH, KEGG or MetaCyc, so a group may be only a fragment of its pathway.

Alternate Carbon
1. 1,3-propanediol dehydrogenase (13PPDH2_1)
   H+ + L-Lactaldehyde + NADPH <=> 1,3-Propanediol + NADP+  (cytosol)
   Genes: k141_30_80

Pantothenate and CoA biosynthesis
1. 2-dehydropantoate formaldehyde-lyase (3-methyl-2-oxobutanoate-forming) (2DHPFALDL), EC 2.1.2.11, 4.1.2.12
   2-Dehydropantoate <=> 3-Methyl-2-oxobutanoate + Formaldehyde  (cytosol)
   Genes: k141_26_88
2. Pantoate---beta-alanine ligase (PBAL), EC 6.3.2.1
   Beta-Alanine + ATP + (R)-Pantoate => AMP + H+ + (R)-Pantothenate + Diphosphate  (cytosol)
   Genes: k141_150_33

Ubiquinone and other terpenoid-quinone biosynthesis
1. 2 succinyl 6 hydroxy 2 4 cyclohexadiene 1 carboxylate synthase (2S6HCCi), EC 2.2.1.9, 2.5.1.64, 4.1.1.71, 4.1.3.-, 4.2.99.20
   2-Oxoglutarate + H+ + Isochorismate <=> 2-Succinyl-6-hydroxy-2,4-cyclohexadiene-1-carboxylate + CO2 + Pyruvate  (cytosol)
   Genes: k141_10_79
2. R05611 (OPP)
   All-trans-Heptaprenyl diphosphate + Isopentenyl diphosphate => All-trans-Octaprenyl diphosphate + Diphosphate  (cytosol)
   Genes: k141_96_56

Benzoate degradation
1. 3-oxoadipyl-CoA thiolase (3OXCOAT), EC 2.3.1.16, 2.3.1.174
   CoA + 3-Oxoadipyl-CoA => Acetyl-CoA + Succinyl-CoA  (cytosol)
2. 4 carboxymuconolactone decarboxylase (CMLDC), EC 4.1.1.44
   4-Carboxymuconolactone + H+ => 5-Oxo-4,5-dihydrofuran-2-acetate + CO2  (cytosol)
   Genes: k141_65_32

Urea cycle and metabolism of amino groups
1. 4-Aminobutyraldehyde:NAD+ oxidoreductase (4ABUTD), EC 1.2.1.3
   4-Aminobutanal + H2O + NADP+ <=> 4-Aminobutanoate + 2 H+ + NADPH  (cytosol)
   Genes: k141_63_13

Pentose and glucuronate interconversions
1. Alpha-N-arabinofuranosidase (ABFA)
   Alpha-L-Arabinan (3 subunits) + 2 H2O => 3 L-Arabinose  (extracellular space)
   Genes: k141_18_13
2. Arabinose reductase (ARABR), EC 1.1.1.2, 1.1.1.21
   L-Arabinose + H+ + NADPH => L Arabinitol + NADP+  (cytosol)
   Genes: k141_154_35

Amino acid metabolism: Valine, Leucine and Isoleucine biosynthesis
1. Acetolactate synthase (step 2) (ACLSb)
   2-(alpha-Hydroxyethyl)thiamine diphosphate + Pyruvate => (S)-2-Acetolactate + Thiamine diphosphate  (cytosol)
   Genes: k141_67_12 or k141_73_28

Alternate Carbon, Butanediol Metabolism
1. Acetoin dehydrogenase (ACTD2)
   R Acetoin + CoA + NAD+ => Acetaldehyde + Acetyl-CoA + H+ + NADH  (cytosol)
   Genes: k141_47_75 and k141_73_28

aminophosphonate metabolism
1. 2 aminoethylphosphonate pyruvate transaminase (AEPPYRTA), EC 2.6.1.37
   2-Aminoethylphosphonate + Pyruvate => Phosphonoacetaldehyde + L-Alanine + H+  (cytosol)
   Genes: k141_87_44
2. Phosphonoacetaldehyde hydrolase (PALDH), EC 3.11.1.1
   Phosphonoacetaldehyde + H2O => Acetaldehyde + Phosphate  (cytosol)
   Genes: k141_22_54 or k141_87_43 or k141_87_44

Phosphonate and phosphinate metabolism
1. 2 aminoethylphosphonate pyruvate transaminase (AEPTA)
   2-Aminoethylphosphonate + Pyruvate <=> L-Alanine + Phosphonoacetaldehyde + H+  (cytosol)
   Genes: k141_87_44
2. Phosphonoacetaldehyde hydrolase (PALDP)
   H2O + Phosphonoacetaldehyde => Acetaldehyde + Phosphate  (cytosol)
   Genes: k141_87_43

Coenzymes and prosthetic groups
1. 4 amino 5 hydroxymethyl 2 methylpyrimidine synthetase (AHMMPS_1)
   5-amino-1-(5-phospho-D-ribosyl)imidazole + H2O => 4-Amino-5-hydroxymethyl-2-methylpyrimidine + Glycolaldehyde + 0.5 O2 + Phosphate  (cytosol)
   Genes: k141_151_11
2. Biotin synthase (BTS_1), EC 2.8.1.6
   Dethiobiotin + 2 Sulfur => Biotin + Hydrogen sulfide  (cytosol)
   Genes: k141_65_94

Amino acid metabolism: Cysteine and Methionine metabolism
1. O-aceytlhomoserine thiol lyase (AHSERL2_1)
   O Acetyl L homoserine + Hydrogen sulfide => Acetate + L-Homocysteine + H+  (cytosol)
   Genes: k141_143_51

Purine metabolism (De novo)
1. Phosphoribosylaminoimidazole carboxylase  ATP dependent (AIRC1)
   5-amino-1-(5-phospho-D-ribosyl)imidazole + ATP + CO2 + H2O => 5-amino-1-(5-phospho-D-ribosyl)imidazole-4-carboxylate + ADP + 2 H+ + Phosphate  (cytosol)
   Genes: k141_23_55
2. Phosphoribosylamine---glycine ligase (PPRGL), EC 6.3.4.13
   ATP + Glycine + 5-Phospho-beta-D-ribosylamine <=> ADP + N1-(5-Phospho-D-ribosyl)glycinamide + H+ + Phosphate  (cytosol)
   Genes: k141_96_47

IMP Biosynthesis
1. Phosphoribosylaminoimidazole carboxylase (AIRCr), EC 4.1.1.21
   5-amino-1-(5-phospho-D-ribosyl)imidazole + CO2 <=> 5-amino-1-(5-phospho-D-ribosyl)imidazole-4-carboxylate + H+  (cytosol)
   Genes: k141_23_55 or (k141_23_55 and k141_26_128)

Glycerolipid metabolism
1. Alcohol dehydrogenase  glycerol  NADP (ALCD19y), EC 1.1.1.2, 1.1.1.21, 1.1.1.372, 1.1.1.72
   D-Glyceraldehyde + H+ + NADPH <=> Glycerol + NADP+  (cytosol)
   Genes: k141_105_113 or k141_154_35 or k141_91_66
2. D-Glyceraldehyde dehydrogenase (GLYALDDr), EC 1.2.1.3
   D-Glyceraldehyde + H2O + NAD+ => (R)-Glycerate + 2 H+ + NADH  (cytosol)
   Genes: k141_63_13

1 2 Propanediol Catabolism
1. Alcohol dehydrogenase Propanal (ALCD3ir), EC 1.1.1.1, 1.1.1.2, 1.1.1.202, 1.1.1.21, 1.1.1.51
   H+ + NADH + Propanal <=> NAD+ + 1-Propanol  (cytosol)
   Genes: k141_91_66 or k141_94_35

Tryptophan metabolism
1. Aldehyde dehydrogenase (indole-3-acetaldehyde, NAD) (ALDD20x), EC 1.2.1.3
   H2O + Indole 3 acetaldehyde + NAD+ => 2 H+ + Indole 3 acetate + NADH  (cytosol)
   Genes: k141_63_13
2. Tryptophan transaminase (TRPTA), EC 2.6.1.27
   2-Oxoglutarate + L-Tryptophan <=> L-Glutamate + Indolepyruvate  (cytosol)
   Genes: k141_143_31 or k141_143_59 or k141_52_58 or k141_91_4

Lysine degradation
1. ALDH_1
   H2O + (S)-Methylmalonate semialdehyde + NAD+ <=> 2 H+ + Methylmalonate + NADH  (cytosol)
2. GCDH
   Glutaryl-CoA mitochondria <=> Crotonoyl-CoA + CO2 + H+  (cytosol)

beta-Alanine metabolism
1. Nalpha-(beta-alanyl)-L-histidine hydrolase IR (NBAHH_ir)
   L-Carnosine + H2O => Beta-Alanine + L-Histidine  (cytosol)
   Genes: k141_7_119
2. B alanine pyruvate aminotransferase (APATr), EC 2.6.1.18
   Beta-Alanine + Pyruvate <=> L-Alanine + Malonate semialdehyde  (cytosol)
   Genes: k141_65_94

Urea cycle/amino group metabolism
1. Arginase (ARGN), EC 3.5.3.1
   L-Arginine + H2O => Ornithine + Urea  (cytosol)
   Genes: k141_101_41

Alanine, aspartate and glutamate metabolism
1. Aspartate 4-decarboxylase (ASP4DC), EC 4.1.1.12
   L-Aspartate + H+ => L-Alanine + CO2  (cytosol)
   Genes: k141_105_204

Alternate Carbon and Nitrogen source, Ectoine Metabolism
1. L aspartate semialdehyde dehydrogenase  NADP (ASPSALy)
   L-Aspartate 4-semialdehyde + H2O + NADP+ => L-Aspartate + 2 H+ + NADPH  (cytosol)
   Genes: k141_63_13

Cell Envelope Biosynthesis, Cellulose Metabolism
1. Beta glucosidase  periplasmic (BGLApp)
   Cellobiose + H2O => 2 D-Glucose  (periplasm)
   Genes: k141_148_7

Alternate Carbon and Nitrogen source, Nucleotide Metabolism
1. Beta ureidopropionase (BUP)
   3-Ureidoisobutyrate + H2O + 2 H+ => L-3-Amino-isobutanoate + CO2 + Ammonium  (cytosol)

ROS Detoxification
1. Catalase (CAT), EC 1.11.1.21, 1.11.1.6
   2 Hydrogen peroxide => 2 H2O + O2  (cytosol)
   Genes: k141_87_95
2. Superoxide dismutase (SPODM), EC 1.15.1.1
   2 H+ + 2 Superoxide anion => Hydrogen peroxide + O2  (cytosol)
   Genes: k141_151_6

Other function
1. Choline dehydrogenase  FAD dependent (CHOLD2), EC 1.1.99.1
   Choline + FAD => Betaine aldehyde + FADH2  (cytosol)
   Genes: k141_91_66

Alternate Carbon and Nitrogen source, D Amino acids Metabolism
1. D Amino acid dehydrogenase  D met (DAAD4)
   FAD + H2O + D-Methionine => 2-keto-4-methylthiobutyrate + FADH2 + Ammonium  (cytosol)

Pyrimidine Biosynthesis
1. Dihydoorotic acid dehydrogenase (DHORD_NAD), EC 1.3.1.14
   NADH + Orotate + H+ => (S)-Dihydroorotate + NAD+  (cytosol)
   Genes: k141_13_28

Alternate Carbon, Ascorbate and Aldarate Metabolism
1. 2 5 diketo D gluconate reductase (DKGLCNR3)
   2,5-diketo-D-gluconate + H+ + NADPH => 2-Dehydro-D-gluconate + NADP+  (cytosol)
   Genes: k141_154_35

Methionine Salvage
1. Enolase-phosphatase E1 (ENOPH), EC 3.1.3.77
   2,3-diketo-5-methylthio-1-phosphopentane + H2O => 1,2-Dihydroxy-5-(methylthio)pent-1-en-3-one + Phosphate  (cytosol)

Energy Metabolism
1. Menaquinone:FAD oxidoreductase (FADMQOR)
   FADH2 + Menaquinone 8 => FAD + Menaquinol 8  (cytosol)
   Genes: k141_7_277 or (k141_7_276 and k141_7_277)

Methane metabolism
1. Formate dehydrogenase (FDH), EC 1.2.1.2
   Formate + NAD+ => CO2 + NADH  (cytosol)
   Genes: k141_10_117 or k141_29_77

Phosphate and sulfur
1. FMN dependent monooxygenase  hexanesulfonate (FDMO3_1)
   Flavin mononucleotide reduced C17H21N4O9P + Hexanesulfonate + O2 => FMN C17H19N4O9P + H2O + H+ + Hexanal + Sulfite  (cytosol)
2. FMN dependent monooxygenase  taurine (FDMO4_1)
   Flavin mononucleotide reduced C17H21N4O9P + O2 + Taurine => Aminoacetaldehyde C2H5NO + FMN C17H19N4O9P + H2O + H+ + Sulfite  (cytosol)

Photosynthesis
1. Ferredoxin---NADP+ reductase (FNOR), EC 1.18.1.2
   2 Reduced ferredoxin + H+ + NADP+ <=> 2 Oxidized ferredoxin + NADPH  (cytosol)
   Genes: k141_30_99
2. Mehler reaction (MEHLER), EC 1.6.3.2
   H+ + NADPH + 0.5 O2 => H2O + NADP+  (cytosol)
   Genes: k141_19_60

Cholesterol metabolism
1. Farnesyltranstransferase (FRTT), EC 2.5.1.29
   Farnesyl diphosphate + Isopentenyl diphosphate => Geranylgeranyl diphosphate + Diphosphate  (cytosol)
   Genes: k141_152_8 or k141_91_10 or k141_96_56
2. Hydroxymethylglutaryl CoA synthase (HMGCOAS), EC 2.3.3.10
   Acetoacetyl-CoA + Acetyl-CoA + H2O => CoA + H+ + Hydroxymethylglutaryl CoA  (cytosol)

Glucan Metabolism
1. Glucan hydrolysis by beta-1,4- and beta-1,3 glucosidase (GLS)
   Beta-1,3/1,4-glucan (Barley, n=4, Glc beta1->3,4 Glc) + 3 H2O => 4 D-Glucose  (cytosol)
   Genes: k141_148_8 or k141_25_28
2. Glucan hydrolysis by beta-1,4- and beta-1,3 glucosidase (GLS2)
   Beta-1,3/1,4-glucan (Barley, n=6, Glc beta1->3,4 Glc) + 5 H2O => 6 D-Glucose  (cytosol)
   Genes: k141_148_8 or k141_25_28

Photorespiration/Glyoxylate Degredation
1. Gylcine dehydrogenase (deamidating) (GLYDHDA)
   Glyoxylate + H+ + NADH + Ammonium => Glycine + H2O + NAD+  (cytosol)
   Genes: k141_7_13

Calvin cycle/Pentose phosphate pathway
1. Glyoxalase I; Ni-dependent (GLYOX_1), EC 4.4.1.5
   (R)-S-Lactoylglutathione <=> Reduced glutathione + Methylglyoxal  (cytosol)
   Genes: k141_7_35

Glutathione metabolism
1. Glutathione peroxidase (GTHPe), EC 1.11.1.9
   2 Reduced glutathione + Hydrogen peroxide => Oxidized glutathione + 2 H2O  (extracellular space)
   Genes: k141_42_19
2. Glutathione peridoxase (GTHPi), EC 1.11.1.9
   2 Reduced glutathione + Hydrogen peroxide => Oxidized glutathione + 2 H2O  (cytosol)
   Genes: k141_25_82 or k141_42_19

Hydrogen production
1. Bidirectional [NiFe] Hydrogenase (H2ASE_syn), EC 1.12.1.3, 1.12.1.5
   H+ + NADPH <=> Hydrogen + NADP+  (cytosol)
   Genes: k141_10_115 and k141_10_117

Nitrite metabolism
1. Hydroxylamine reductase (HAMR), EC 1.7.1.10, 1.7.99.1
   2 H+ + Hydroxylamine + NADH <=> H2O + NAD+ + Ammonium  (cytosol)
   Genes: k141_26_78
2. NTRARz
   Nitrate + Reduced thioredoxin => H2O + Nitrite + Oxidized thioredoxin  (cytosol)
   Genes: k141_25_82

Teichoic acid biosynthesis
1. Trans-hexaprenyltranstransferase (HEXTT), EC 2.5.1.-
   All trans Hexaprenyl diphosphate + Isopentenyl diphosphate => All-trans-Heptaprenyl diphosphate + Diphosphate  (cytosol)
   Genes: k141_96_56

Tyrosine metabolism
1. 2-hydroxyhepta-2,4-diene-1,7-dioate isomerase (HHDDI)
   2-Hydroxyhepta-2-4-dienedioate <=> 2-Oxohept-3-ene-1,7-dioate  (cytosol)
   Genes: k141_52_16
2. 2-oxo-hept-3-ene-1,7-dioate hydratase (OHEDH), EC 4.2.1.-
   2-Oxohept-3-ene-1,7-dioate + H2O => 2,4-Dihydroxyhept-2-enedioate  (cytosol)

Sulfite metabolism
1. 3-Mercaptopyruvate:Cyanide Sulfurtransferase (HMR_6515)
   Mercaptopyruvate + Sulfite => Pyruvate + Thiosulfate  (cytosol)

Citrate cycle (TCA cycle)
1. Isocitrate dehydrogenase (NAD) (ICDHx), EC 1.1.1.286, 1.1.1.41
   Isocitrate + NAD+ <=> 2-Oxoglutarate + CO2 + NADH  (cytosol)
   Genes: k141_67_5

Fatty acid elongation
1. B-ketoacyl synthetase (palmitate, n-C16:0) (KAS8), EC 2.3.1.41, 2.3.1.85
   Acetyl-CoA + 20 H+ + 7 Malonyl CoA + 14 NADPH => 7 CO2 + 8 CoA + 6 H2O + Hexadecanoate (n-C16:0) + 14 NADP+  (cytosol)
   Genes: (k141_11_3 and k141_155_67) or (k141_105_100 and k141_155_67 and k141_91_80) or (k141_105_100 and k141_11_3 and k141_155_67 and k141_16_10 and k141_91_80)

Channel-type facilitator
1. Potassium transport out via proton antiport (Kt3r)
   H+ [extracellular space] + Potassium [cytosol] => H+ [cytosol] + Potassium [extracellular space]
   Genes: k141_55_15
2. Cation Diffusion Facilitator (Cdf) Tcdb:2.A.4.2.3 (r2465_1)
   Zinc [extracellular space] => Zinc [cytosol]
   Genes: k141_10_20 or k141_119_11 or k141_123_16 or k141_156_12

L-alpha-aminoadipic acid (L-AAA) biosynthesis
1. R00457 (LAT)
   2-Oxoglutarate + L-Lysine <=> L 2 Aminoadipate 6 semialdehyde + L-Glutamate  (cytosol)

Laminarine Metabolism
1. Laminaribiase (LMN2)
   H2O + Laminaribiose => 2 D-Glucose  (cytosol)
   Genes: k141_148_8 or k141_25_28

Membrane Metabolism
1. MCBTS3
   ATP + (R)-3-Hydroxybutanoate + 2 L-Lysine + 2 NADP+ + 3.5 O2 + Octanoyl-CoA (n-C8:0CoA) + Salicylate + L-Serine => ADP + Carboxymycobactin T (R=8 carbon, final carbon is carboxyl group) + CO2 + CoA + 5 H2O + 2 H+ + 2 NADPH + Phosphate  (cytosol)
   Genes: k141_105_100

Cofactor and Prosthetic Group Biosynthesis, Terpenoid backbone biosynthesis
1. 2-C-methyl-D-erythritol 4-phosphate cytidylyltransferase (MEPCT_1)
   2-C-methyl-D-erythritol 4-phosphate + CTP + H+ => 4-(cytidine 5'-diphospho)-2-C-methyl-D-erythritol + Diphosphate  (cytosol)
   Genes: k141_52_46

Cell Wall/Membrane/Envelope Metabolism
1. Myo-inositol 1-phosphatase (MI1PP_1)
   H2O + 1D-myo-Inositol 1-phosphate => Myo-Inositol + Phosphate  (cytosol)
   Genes: k141_18_79
2. UDP-N-acetylglucosamine 1-carboxyvinyltransferase (UAGCVT_1)
   Phosphoenolpyruvate + UDP-N-acetyl-D-glucosamine => Phosphate + UDP-N-acetyl-3-O-(1-carboxyvinyl)-D-glucosamine  (cytosol)
   Genes: k141_87_36

Cofactor biosynthesis: Folate biosynthesis
1. 5, 10 methylenetetrahydrofolate reductase NADPH (MTHFR3_1), EC 1.5.1.20
   2 H+ + 5,10-Methylenetetrahydrofolate + NADPH => 5-Methyltetrahydrofolate + NADP+  (cytosol)
   Genes: k141_49_11 or k141_91_125

Respiratory chain
1. NDH 1 (NDH_1)
   3 H+ [cytosol] + Menaquinone 6 [cytosol] + NADPH [cytosol] => 2 H+ [extracellular space] + Menaquinol 6 [cytosol] + NADP+ [cytosol]
   Genes: k141_10_116 and k141_55_13 and k141_55_14 and k141_55_15 and k141_55_19 and k141_55_21 and k141_55_22

Other
1. Ammomnium proton dissociation (NH3c)
   H+ + Ammonia <=> Ammonium  (cytosol)
   Genes: none (spontaneous)

Biomass and maintenance functions
1. Nucleoside-triphosphatase (ATP) (NTP1), EC 3.6.1.15, 3.6.1.3, 3.6.1.5, 3.6.1.8, 3.6.3.1, 3.6.3.10, 3.6.3.11, 3.6.3.12, 3.6.3.14, 3.6.3.15, 3.6.3.16, 3.6.3.17, 3.6.3.18, 3.6.3.19, 3.6.3.2, 3.6.3.20, 3.6.3.21, 3.6.3.22, 3.6.3.23, 3.6.3.24, 3.6.3.25, 3.6.3.26, 3.6.3.27, 3.6.3.28, 3.6.3.29, 3.6.3.3, 3.6.3.30, 3.6.3.31, 3.6.3.32, 3.6.3.33, 3.6.3.34, 3.6.3.35, 3.6.3.36, 3.6.3.37, 3.6.3.38, 3.6.3.39, 3.6.3.4, 3.6.3.40, 3.6.3.41, 3.6.3.42, 3.6.3.43, 3.6.3.44, 3.6.3.46, 3.6.3.47, 3.6.3.48, 3.6.3.49, 3.6.3.5, 3.6.3.50, 3.6.3.51, 3.6.3.52, 3.6.3.53, 3.6.3.54, 3.6.3.6, 3.6.3.7, 3.6.3.8, 3.6.3.9, 3.6.4.1, 3.6.4.10, 3.6.4.11, 3.6.4.12, 3.6.4.13, 3.6.4.2, 3.6.4.3, 3.6.4.4, 3.6.4.5, 3.6.4.6, 3.6.4.7, 3.6.4.8, 3.6.4.9
   ATP + H2O => ADP + H+ + Phosphate  (cytosol)
   Genes: k141_139_24 or k141_35_106
2. ATP maintenance requirement (ATPM), EC 3.6.1.15, 3.6.1.3, 3.6.1.5
   ATP + H2O => ADP + H+ + Phosphate  (cytosol)

Aromatic Acid Breakdown
1. OPET decarboxylase (OPETDC)
   5-Carboxy-2-oxohept-3-enedioate + H+ => 2-Hydroxyhepta-2-4-dienedioate + CO2  (cytosol)
   Genes: k141_52_16

Gluconeogenesis
1. Pyruvate dehydrogenase (lipoamide) (PDHa), EC 1.2.4.1
   H+ + Lipoamide + Pyruvate => S-Acetyldihydrolipoamide + CO2  (cytosol)
   Genes: k141_73_27
2. Pyruvate dehydrogenase (dihydrolipoamide) reversible (PDHbr), EC 2.3.1.12, 2.3.1.168
   S-Acetyldihydrolipoamide + CoA <=> Acetyl-CoA + Dihydrolipoamide  (cytosol)
   Genes: k141_73_27

Vitamin B6 metabolism
1. Pyridoxamine-pyruvic transaminase (PDYXPT_c)
   Pyridoxamine + Pyruvate <=> L-Alanine + Pyridoxal  (cytosol)
2. Pyridoxine oxidase (PYDXNO), EC 1.1.3.12, 1.4.3.5
   O2 + Pyridoxine => Hydrogen peroxide + Pyridoxal  (cytosol)
   Genes: k141_7_32

Phenylalanine metabolism
1. Phenethylamine oxidase (PEAMNO), EC 1.4.3.21, 1.4.3.22, 1.4.3.4, 1.4.3.6
   H2O + O2 + Phenethylamine => Hydrogen peroxide + Ammonium + Phenylacetaldehyde  (cytosol)

Aromatic Compounds Degradation, Phenylacetyl CoA Catabolom
1. PhenylethylalcoholPQQ oxidoreductase (PEAOpp)
   Phenylethyl alcohol + Pyrroloquinoline-quinone + H+ => Phenylacetaldehyde + Reduced pyrroloquinoline-quinone  (periplasm)

Inorganic polyphosphates metabolism
1. Polyphosphate utilization  GDP dependent (PPK50_B)
   47 GDP + Polyphosphate 50 => 47 GTP + Inorganic triphosphate  (cytosol)
   Genes: k141_30_73
2. Polyphosphate kinase  PolyP synthesis (PPK50r)
   47 ATP + Inorganic triphosphate <=> 47 ADP + Polyphosphate 50  (cytosol)
   Genes: k141_30_73

CoA Biosynthesis
1. 4'-Phosphopantothenate:L-cysteine ligase (PPNCL3), EC 6.3.2.5
   D-4'-Phosphopantothenate + ATP + L-Cysteine => N-((R)-4-Phosphopantothenoyl)-L-cysteine + AMP + H+ + Diphosphate  (cytosol)
   Genes: k141_65_6

Translation
1. Pseudouridylate synthase (PSUDS)
   Alpha-D-Ribose 5-phosphate + Uracil => H2O + Pseudouridine 5 phosphate  (cytosol)
   Genes: k141_151_19 or k141_62_7

Pyridoxine Metabolism
1. Pyridoxal oxidase (PYDXO), EC 1.4.3.5
   2 Hydrogen peroxide + Pyridoxamine => 2 H2O + Ammonium + 0.5 O2 + Pyridoxal  (cytosol)
   Genes: k141_7_32

Raffinose Metabolism
1. Raffinose hydrolyzing enzyme (RAFH), EC 3.2.1.26
   H2O + Raffinose => D-Fructose + Melibiose  (cytosol)
   Genes: k141_7_248

Glycogen and sucrose metabolism
1. Sucrose phosphate synthase (SPS), EC 2.4.1.14
   D-Fructose 6-phosphate + UDPglucose => H+ + Sucrose 6-phosphate + UDP  (cytosol)
   Genes: k141_29_59

FUM transport
1. Succinate:fumarate antiporter (SUCFUMt)
   Fumarate [extracellular space] + Succinate [cytosol] <=> Fumarate [cytosol] + Succinate [extracellular space]
   Genes: k141_100_88

Thiamin Biosynthesis
1. THZSN
   L-Cysteine + 1-deoxy-D-xylulose + L-Tyrosine => 4-Hydroxy-benzyl alcohol + 4-Methyl-5-(2-hydroxyethyl)-thiazole + CO2 + H2O + 2 H+ + Ammonium + Pyruvate  (cytosol)
   Genes: k141_151_13

Aminosugar metabolism
1. UDP-N-acetyl-D-glucosamine 2-epimerase (Hydrolysis) (UAG2EMA), EC 3.2.1.183, 5.1.3.14, 5.1.3.7
   H2O + UDP-N-acetyl-D-glucosamine <=> N-Acetyl-D-mannosamine + H+ + UDP  (cytosol)
   Genes: k141_155_24 or k141_29_124 or k141_94_67
2. UDP-N-acetylglucosamine 4-epimerase (UAG4Ei), EC 5.1.3.2, 5.1.3.7
   UDP-N-acetyl-D-glucosamine <=> UDP-N-acetyl-D-galactosamine  (cytosol)
   Genes: k141_151_42 or k141_29_124 or k141_30_36